Cysteine Metabolism in an organism or community that the file does not name
Subsystem of model_Formicicum_BIT2 (pg42876/Formicicum_project), a genome-scale metabolic model of an organism or community that the file does not name. It holds 24 reactions and 16 genes.
The model file names no subsystems; reactions are grouped by the subsystem or pathway that their identifiers have in BiGG, VMH, KEGG or MetaCyc, so a group may be only a fragment of its pathway.

1. paps_c + trdrd_c → 2.0 h_c + pap_c + so3_c + trdox_c (PAPSR), EC 1.8.4.8
   Reduced thioredoxin + 3'-Phosphoadenylyl sulfate => 2 H+ + Oxidized thioredoxin + Adenosine 3',5'-bisphosphate + Sulfite  (cytosol)

2. h2o_c + pap_c → amp_c + pi_c (BPNT), EC 3.1.3.97, 3.1.3.7
   Adenosine 3',5'-bisphosphate + H2O => AMP + Phosphate  (cytosol)
   Genes: EKF86948

3. 5.0 h_c + 3.0 nadph_c + so3_c → 3.0 h2o_c + h2s_c + 3.0 nadp_c (SULR), EC 1.8.1.2
   5 H+ + 3 NADPH + Sulfite => 3 NADP+ + Hydrogen sulfide + 3 H2O  (cytosol)

4. acser_c + h2s_c → ac_c + cys__L_c + h_c (CYSS), EC 2.5.1.65, 2.5.1.47
   O-Acetyl-L-serine + Hydrogen sulfide => L-Cysteine + H+ + Acetate  (cytosol)
   Genes: EKF85056 or EKF85067 or EKF85085

5. akg_c + Lcyst_c ⇌ ac_c + glu__L_c (ASPA1)
   L-Cysteate + 2-Oxoglutarate <=> Acetate + L-Glutamate  (cytosol)
   Genes: EKF86053 or EKF86050

6. akg_c + cys__L_c ⇌ glu__L_c + mercppyr_c (CYSTA), EC 2.6.1.1, 2.6.1.3
   L-Cysteine + 2-Oxoglutarate <=> L-Glutamate + Mercaptopyruvate  (cytosol)
   Genes: EKF86503 or EKF85467 or EKF86053 or EKF86050 or EKF85227

7. akg_c + Lcyst_c ⇌ glu__L_c + 3spyr_c (LCYSTAT), EC 2.6.1.1
   L-Cysteate + 2-Oxoglutarate <=> L-Glutamate + 3-Sulfopyruvate  (cytosol)
   Genes: EKF86503 or EKF86053 or EKF86050

8. nad_c + sl__L_c ⇌ h_c + nadh_c + 3spyr_c (SLDx), EC 1.1.1.310
   Sl L c + NAD+ <=> H+ + NADH + 3-Sulfopyruvate  (cytosol)
   Genes: EKF84799

9. 3sala_c + akg_c + h_c ⇌ glu__L_c + 3snpyr_c (3SALATAi), EC 2.6.1.1
   3-Sulfino-L-alanine + H+ + 2-Oxoglutarate <=> L-Glutamate + 3-Sulfinopyruvate  (cytosol)
   Genes: EKF86503 or EKF86053 or EKF86050

10. h_c + mercppyr_c + nadh_c ⇌ nad_c + mercplac_c (MCLORi), EC 1.1.1.27
   H+ + NADH + Mercaptopyruvate <=> 3-Mercaptolactate + NAD+  (cytosol)
   Genes: EKF85456

11. cys__L_c ⇌ ala__L_c + s_c (CYSDSF)
   L-Cysteine <=> L-Alanine + Sulfur  (cytosol)
   Genes: EKF86825 or EKF85069

12. cys__L_c + h2o_c → h2s_c + nh4_c + pyr_c (CYSDS), EC 4.4.1.8, 4.4.1.1, 4.4.1.28
   L-Cysteine + H2O => Pyruvate + Hydrogen sulfide + Ammonium  (cytosol)
   Genes: EKF85067 or EKF85085 or EKF86050

13. 3sala_c + akg_c → glu__L_c + 3snpyr_c (ASPA2)
   3-Sulfino-L-alanine + 2-Oxoglutarate => L-Glutamate + 3-Sulfinopyruvate  (cytosol)
   Genes: EKF86053 or EKF86050

14. 3sala_c + 2.0 h_c → ala__L_c + so2_c (CYSSADS), EC 4.1.1.12, 4.4.1.1
   3-Sulfino-L-alanine + 2 H+ => L-Alanine + Sulfur dioxide  (cytosol)
   Genes: EKF86825 or EKF85069

15. h2o_c + cysi__L_c → nh4_c + pyr_c + thcys_c (CYSLYSL), EC 4.4.1.8, 4.4.1.1
   L Cystine + H2O => Thiocysteine + Pyruvate + Ammonium  (cytosol)
   Genes: EKF85067 or EKF85085

16. cgly_c + h2o_c → cys__L_c + gly_c (AMPTASECG), EC 3.4.13.18, 3.4.11.2, 3.4.11.1, 3.4.11.23
   H2O + Cys Gly => L-Cysteine + Glycine  (cytosol)
   Genes: EKF85798 or EKF86825 or EKF85069

17. acser_h + h2s_h → ac_h + cys__L_h (CYSS_1), EC 2.5.1.65, 2.5.1.47
   O-Acetyl-L-serine + Hydrogen sulfide => Acetate + L-Cysteine  (chloroplast)
   Genes: EKF85056

18. atp_c + gtp_c + h2o_c + so4_c → aps_c + gdp_c + pi_c + ppi_c (SADT2), EC 2.7.7.4
   ATP + H2O + GTP + Sulfate => Adenosine 5'-phosphosulfate + Diphosphate + GDP + Phosphate  (cytosol)
   Genes: EKF86160

19. accoa_c + ser__L_c → acser_c + coa_c (SERAT_copy2), EC 2.3.1.30
   L-Serine + Acetyl-CoA => CoA + O-Acetyl-L-serine  (cytosol)
   Genes: EKF85055

20. acser_c + tsul_c → ac_c + scys__L_c (SLCYSS), EC 2.5.1.47
   Thiosulfate + O-Acetyl-L-serine => Acetate + S-Sulfo-L-cysteine  (cytosol)
   Genes: EKF85056 or EKF85067 or EKF85085

21. acser_c + trdrd_c + tsul_c → ac_c + cys__L_c + h_c + so3_c + trdox_c (AHSERL4), EC 2.5.1.47, 2.5.1.49, 4.2.99.8
   Thiosulfate + O-Acetyl-L-serine + Reduced thioredoxin => L-Cysteine + H+ + Oxidized thioredoxin + Acetate + Sulfite  (cytosol)
   Genes: EKF85056 or EKF85067 or EKF85085

22. accoa_c + ser__L_c ⇌ acser_c + coa_c (SERAT), EC 2.3.1.30
   L-Serine + Acetyl-CoA <=> CoA + O-Acetyl-L-serine  (cytosol)
   Genes: EKF85055

23. acser_c + tsul_c + trpdrd_c → ac_c + cys__L_c + h_c + so3_c + trpdox_c (AHSERL5i)
   Thiosulfate + O-Acetyl-L-serine + Reduced tryparedoxin => L-Cysteine + H+ + Acetate + Sulfite + Oxidized tryparedoxin  (cytosol)
   Genes: EKF85056

24. nad_m + sl__L_m ⇌ h_m + nadh_m + 3spyr_m (SLDxm), EC 1.1.1.310
   NAD+ + Sl L c <=> NADH + 3-Sulfopyruvate + H+  (mitochondria)
   Genes: EKF85456